A KEGG organism pathway
Organism: Saccharolobus islandicus L.S.2.15 (Prokaryotes > Archaea > Thermoproteota > Saccharolobus) (part 1 of 2)
Derived from the reference map by orthology, which does not show that the pathway is active here.

[Reaction sequence 1]
Step 1: Acetyl-CoA <=> Malonyl-CoA. ATP + Acetyl-CoA + HCO3- <=> ADP + Orthophosphate + Malonyl-CoA (R00742, EC 6.4.1.2). Catalysed by acetyl-CoA/propionyl-CoA carboxylase: LS215_0285; acetyl-CoA/propionyl-CoA carboxylase: LS215_0283; biotin carboxyl carrier protein: LS215_0284.
Step 2: Malonyl-CoA <=> 3-Oxopropanoate. 3-Oxopropanoate + CoA + NADP+ <=> Malonyl-CoA + NADPH + H+ (R00740, EC 1.2.1.75). Catalysed by malonyl-CoA/succinyl-CoA reductase (NADPH): LS215_2961.
Step 3: 3-Oxopropanoate <=> 3-Hydroxypropanoate. 3-Hydroxypropanoate + NADP+ <=> 3-Oxopropanoate + NADPH + H+ (R09289, EC 1.1.1.298). Catalysed by 3-hydroxypropionate dehydrogenase (NADP+): LS215_1598.
Step 4: 3-Hydroxypropanoate <=> 3-Hydroxypropionyl-CoA. 3-Hydroxypropionyl-CoA + Diphosphate + AMP <=> 3-Hydroxypropanoate + CoA + ATP (R09286, EC 6.2.1.36). Catalysed by 3-hydroxypropionyl-coenzyme A synthetase: LS215_2320.
Step 5: 3-Hydroxypropionyl-CoA <=> Propenoyl-CoA. 3-Hydroxypropionyl-CoA <=> Propenoyl-CoA + H2O (R03045, EC 4.2.1.116, 4.2.1.17). Catalysed by enoyl-CoA hydratase: LS215_2850; 3-hydroxypropionyl-coenzyme A dehydratase: LS215_1590.
Step 6: Propenoyl-CoA <=> Propanoyl-CoA. Propanoyl-CoA + NADP+ <=> Propenoyl-CoA + NADPH + H+ (R00919, EC 1.3.1.84). Catalysed by acryloyl-coenzyme A reductase: LS215_0315, LS215_1474.
Step 7: Propanoyl-CoA <=> (S)-Methylmalonyl-CoA. ATP + Propanoyl-CoA + HCO3- <=> ADP + Orthophosphate + (S)-Methylmalonyl-CoA (R01859, EC 6.4.1.3). Catalysed by acetyl-CoA/propionyl-CoA carboxylase: LS215_0285; acetyl-CoA/propionyl-CoA carboxylase: LS215_0283; biotin carboxyl carrier protein: LS215_0284.
Step 8: (S)-Methylmalonyl-CoA <=> (R)-Methylmalonyl-CoA. (R)-Methylmalonyl-CoA <=> (S)-Methylmalonyl-CoA (R02765, EC 5.1.99.1). Catalysed by methylmalonyl-CoA/ethylmalonyl-CoA epimerase: LS215_0247.
Step 9: (R)-Methylmalonyl-CoA <=> Succinyl-CoA (R00833, EC 5.4.99.2). Catalysed by methylmalonyl-CoA mutase, N-terminal domain: LS215_0246; methylmalonyl-CoA mutase, C-terminal domain: LS215_0076.
Step 10: Succinyl-CoA <=> Succinate semialdehyde. Succinyl-CoA + NADPH + H+ <=> Succinate semialdehyde + NADP+ + CoA (R09280, EC 1.2.1.76). Catalysed by malonyl-CoA/succinyl-CoA reductase (NADPH): LS215_2961; succinyl-CoA reductase: LS215_0550.
Step 11: Succinate semialdehyde <=> 4-Hydroxybutanoic acid. 4-Hydroxybutanoic acid + NADP+ <=> Succinate semialdehyde + H+ + NADPH (R09281, EC 1.1.1.-). Catalysed by succinate semialdehyde reductase (NADPH): LS215_1759.
Step 12: 4-Hydroxybutanoic acid <=> 4-Hydroxybutyryl-CoA. 4-Hydroxybutanoic acid + ATP + CoA <=> 4-Hydroxybutyryl-CoA + AMP + Diphosphate (R09279, EC 6.2.1.40). Catalysed by 4-hydroxybutyrate---CoA ligase (AMP-forming): LS215_1135.
Step 13: 4-Hydroxybutyryl-CoA <=> Crotonoyl-CoA. 4-Hydroxybutyryl-CoA <=> Crotonoyl-CoA + H2O (R10782, EC 4.2.1.120). Catalysed by 4-hydroxybutyryl-CoA dehydratase / vinylacetyl-CoA-Delta-isomerase: LS215_0322, LS215_2744.
Step 14: Crotonoyl-CoA <=> (S)-3-Hydroxybutanoyl-CoA. (S)-3-Hydroxybutanoyl-CoA <=> Crotonoyl-CoA + H2O (R03026, EC 4.2.1.17). Catalysed by enoyl-CoA hydratase: LS215_2850; enoyl-CoA hydratase / 3-hydroxyacyl-CoA dehydrogenase: LS215_0331, LS215_0781, LS215_2529, LS215_2609.
Step 15: (S)-3-Hydroxybutanoyl-CoA <=> Acetoacetyl-CoA. (S)-3-Hydroxybutanoyl-CoA + NAD+ <=> Acetoacetyl-CoA + NADH + H+ (R01975, EC 1.1.1.35). Catalysed by enoyl-CoA hydratase / 3-hydroxyacyl-CoA dehydrogenase: LS215_0331, LS215_0781, LS215_2529, LS215_2609.
Step 16: Acetoacetyl-CoA <=> Acetyl-CoA. 2 Acetyl-CoA <=> CoA + Acetoacetyl-CoA (R00238, EC 2.3.1.16, 2.3.1.9). Catalysed by acetyl-CoA C-acetyltransferase: LS215_0204, LS215_0791, LS215_0943, LS215_0944, LS215_1694, LS215_2607, LS215_2780, LS215_2849; acetyl-CoA acyltransferase: LS215_0316.

[Reaction sequence 2]
Step 1: D-Gluconic acid <=> 2-Dehydro-3-deoxy-D-gluconate. D-Gluconic acid <=> 2-Dehydro-3-deoxy-D-gluconate + H2O (R01538, EC 4.2.1.140). Catalysed by gluconate/galactonate dehydratase: LS215_2325, LS215_2810.
Step 2: 2-Dehydro-3-deoxy-D-gluconate <=> D-Glyceraldehyde + Pyruvate (R08570, EC 4.1.2.55). Catalysed by 2-dehydro-3-deoxy-phosphogluconate/2-dehydro-3-deoxy-6-phosphogalactonate aldolase: LS215_2326.
Step 3: New starting compound: D-Galactonate <=> 2-Dehydro-3-deoxy-D-galactonate. D-Galactonate <=> 2-Dehydro-3-deoxy-D-galactonate + H2O (R03033, EC 4.2.1.140). Catalysed by gluconate/galactonate dehydratase: LS215_2325, LS215_2810.
Step 4: 2-Dehydro-3-deoxy-D-galactonate <=> D-Glyceraldehyde + Pyruvate. 2-Dehydro-3-deoxy-D-galactonate <=> Pyruvate + D-Glyceraldehyde (R10616, EC 4.1.2.55). Catalysed by 2-dehydro-3-deoxy-phosphogluconate/2-dehydro-3-deoxy-6-phosphogalactonate aldolase: LS215_2326.
Step 5: D-Glyceraldehyde <=> D-Glycerate. D-Glyceraldehyde + H2O + Acceptor <=> D-Glycerate + Reduced acceptor (R10324, EC 1.2.99.8). Catalysed by glyceraldehyde dehydrogenase large subunit: LS215_2835; glyceraldehyde dehydrogenase medium subunit: LS215_2837; glyceraldehyde dehydrogenase small subunit: LS215_2836.

[Reaction sequence 3]
Step 1: D-Fructose 6-phosphate <=> D-arabino-Hex-3-ulose 6-phosphate. D-arabino-Hex-3-ulose 6-phosphate <=> D-Fructose 6-phosphate (R05339, EC 5.3.1.27). Catalysed by 6-phospho-3-hexuloisomerase: LS215_2152.
Step 2: D-arabino-Hex-3-ulose 6-phosphate <=> D-Ribulose 5-phosphate. D-Ribulose 5-phosphate + Formaldehyde <=> D-arabino-Hex-3-ulose 6-phosphate (R05338, EC 4.1.2.43). Catalysed by 3-hexulose-6-phosphate synthase: LS215_2094.
Step 3: D-Ribulose 5-phosphate <=> D-Ribose 5-phosphate. D-Ribose 5-phosphate <=> D-Ribulose 5-phosphate (R01056, EC 5.3.1.6). Catalysed by ribose 5-phosphate isomerase A: LS215_1331.

[Reaction sequence 4]
Step 1: Phosphoenolpyruvate + CO2 <=> Oxaloacetate. Orthophosphate + Oxaloacetate <=> H2O + Phosphoenolpyruvate + CO2 (R00345, EC 4.1.1.31). Catalysed by phosphoenolpyruvate carboxylase: LS215_0069.
Step 2: Oxaloacetate <=> (S)-Malate. (S)-Malate + NAD+ <=> Oxaloacetate + NADH + H+ (R00342, EC 1.1.1.37). Catalysed by malate dehydrogenase: LS215_2892.

[Reaction sequence 5]
Step 1: Acetyl-CoA <=> Pyruvate. 2 Reduced ferredoxin + Acetyl-CoA + CO2 + 2 H+ <=> 2 Oxidized ferredoxin + Pyruvate + CoA (R01196, EC 1.2.7.1, 1.2.7.11). Catalysed by pyruvate ferredoxin oxidoreductase alpha subunit: LS215_0369, LS215_2727; pyruvate ferredoxin oxidoreductase beta subunit: LS215_0368, LS215_0395, LS215_2728; pyruvate ferredoxin oxidoreductase delta subunit: LS215_0370, LS215_0397, LS215_2726; pyruvate ferredoxin oxidoreductase gamma subunit: LS215_0398, LS215_2725; 2-oxoglutarate/2-oxoacid ferredoxin oxidoreductase subunit alpha: LS215_2658; 2-oxoglutarate/2-oxoacid ferredoxin oxidoreductase subunit beta: LS215_2657.
Step 2: Pyruvate <=> Phosphoenolpyruvate. ATP + Pyruvate + H2O <=> AMP + Phosphoenolpyruvate + Orthophosphate (R00199, EC 2.7.9.2). Catalysed by pyruvate, water dikinase: LS215_1423.
Step 3: Phosphoenolpyruvate <=> Oxaloacetate. Reaction R00345 (LS215_0069), as in step 1 of reaction sequence 4.
Step 4: Oxaloacetate <=> (S)-Malate. Reaction R00342 (LS215_2892), as in step 2 of reaction sequence 4.
Step 5: (S)-Malate <=> Fumarate. (S)-Malate <=> Fumarate + H2O (R01082, EC 4.2.1.2). Catalysed by fumarate hydratase, class II: LS215_1243.
Step 6: Fumarate <=> Succinate. Quinone + Succinate <=> Hydroquinone + Fumarate (R02164, EC 1.3.5.1). Catalysed by succinate dehydrogenase flavoprotein subunit: LS215_0186; succinate dehydrogenase iron-sulfur subunit: LS215_0187; succinate dehydrogenase cytochrome b subunit: LS215_0188; succinate dehydrogenase subunit D: LS215_0189.
Step 7: Succinate <=> Succinyl-CoA. ATP + Succinate + CoA <=> ADP + Orthophosphate + Succinyl-CoA (R00405, EC 6.2.1.5). Catalysed by succinyl-CoA synthetase alpha subunit: LS215_0303; succinyl-CoA synthetase beta subunit: LS215_0304.
Step 8: Succinyl-CoA <=> Succinate semialdehyde. Reaction R09280 (LS215_2961, LS215_0550), as in step 10 of reaction sequence 1.
Step 9: Succinate semialdehyde <=> 4-Hydroxybutanoic acid. Reaction R09281 (LS215_1759), as in step 11 of reaction sequence 1.
Step 10: 4-Hydroxybutanoic acid <=> 4-Hydroxybutyryl-CoA. Reaction R09279 (LS215_1135), as in step 12 of reaction sequence 1.
Step 11: 4-Hydroxybutyryl-CoA <=> Crotonoyl-CoA. Reaction R10782 (LS215_0322, LS215_2744), as in step 13 of reaction sequence 1.
Step 12: Crotonoyl-CoA <=> (S)-3-Hydroxybutanoyl-CoA. Reaction R03026 (LS215_2850, LS215_0331, LS215_0781, LS215_2529, LS215_2609), as in step 14 of reaction sequence 1.
Step 13: (S)-3-Hydroxybutanoyl-CoA <=> Acetoacetyl-CoA. Reaction R01975 (LS215_0331, LS215_0781, LS215_2529, LS215_2609), as in step 15 of reaction sequence 1.
Step 14: Acetoacetyl-CoA <=> Acetyl-CoA. Reaction R00238 (LS215_0204, LS215_0791, LS215_0943, LS215_0944, LS215_1694, LS215_2607, LS215_2780, LS215_2849, LS215_0316), as in step 16 of reaction sequence 1.

[Reaction sequence 6 (genes listed for only part of it)]
Step 1: Acetyl-CoA <=> Pyruvate. Reaction R01196 (LS215_0369, LS215_2727, LS215_0368, LS215_0395, LS215_2728, LS215_0370, LS215_0397, LS215_2726, LS215_0398, LS215_2725, LS215_2658, LS215_2657), as in step 1 of reaction sequence 5.
Step 2: Pyruvate <=> Phosphoenolpyruvate. Reaction R00199 (LS215_1423), as in step 2 of reaction sequence 5.
Step 3: Phosphoenolpyruvate <=> Oxaloacetate. Reaction R00345 (LS215_0069), as in step 1 of reaction sequence 4.
Step 4: Oxaloacetate <=> (S)-Malate. Reaction R00342 (LS215_2892), as in step 2 of reaction sequence 4.
Step 5: (S)-Malate <=> Fumarate. Reaction R01082 (LS215_1243), as in step 5 of reaction sequence 5.
Step 6: Fumarate <=> Succinate. Reaction R02164 (LS215_0186, LS215_0187, LS215_0188, LS215_0189), as in step 6 of reaction sequence 5.
Step 7: Succinate <=> Succinyl-CoA. Reaction R00405 (LS215_0303, LS215_0304), as in step 7 of reaction sequence 5.
Step 8: Succinyl-CoA <=> 2-Oxoglutarate. 2 Reduced ferredoxin + Succinyl-CoA + CO2 + 2 H+ <=> 2 Oxidized ferredoxin + 2-Oxoglutarate + CoA (R01197, EC 1.2.7.11, 1.2.7.3). Catalysed by 2-oxoglutarate/2-oxoacid ferredoxin oxidoreductase subunit alpha: LS215_2658; 2-oxoglutarate/2-oxoacid ferredoxin oxidoreductase subunit beta: LS215_2657.
Step 9: 2-Oxoglutarate <=> Isocitrate. Isocitrate + NADP+ <=> 2-Oxoglutarate + CO2 + NADPH + H+ (R00267, EC 1.1.1.42). Catalysed by isocitrate dehydrogenase: LS215_2965.
Step 10: Isocitrate <=> cis-Aconitate. Isocitrate <=> cis-Aconitate + H2O (R01900, EC 4.2.1.3). Catalysed by aconitate hydratase: LS215_1228.
Step 11: cis-Aconitate <=> Citrate. Citrate <=> cis-Aconitate + H2O (R01325, EC 4.2.1.3). Catalysed by aconitate hydratase: LS215_1228.
Step 12: Citrate <=> (3S)-Citryl-CoA. Reaction R01322. No gene is listed for this step.
Step 13: (3S)-Citryl-CoA <=> Oxaloacetate + Acetyl-CoA. Reaction R00354. No gene is listed for this step.

[Reaction sequence 7]
Step 1: D-Gluconic acid <=> 2-Dehydro-3-deoxy-D-gluconate. Reaction R01538 (LS215_2325, LS215_2810), as in step 1 of reaction sequence 2.
Step 2: 2-Dehydro-3-deoxy-D-gluconate <=> 2-Dehydro-3-deoxy-6-phospho-D-gluconate. ATP + 2-Dehydro-3-deoxy-D-gluconate <=> ADP + 2-Dehydro-3-deoxy-6-phospho-D-gluconate (R01541, EC 2.7.1.178). Catalysed by 2-dehydro-3-deoxyglucono/galactono-kinase: LS215_2327.
Step 3: 2-Dehydro-3-deoxy-6-phospho-D-gluconate <=> D-Glyceraldehyde 3-phosphate + Pyruvate (R05605, EC 4.1.2.55). Catalysed by 2-dehydro-3-deoxy-phosphogluconate/2-dehydro-3-deoxy-6-phosphogalactonate aldolase: LS215_2326.
Step 4: D-Glyceraldehyde 3-phosphate <=> 3-Phospho-D-glyceroyl phosphate. D-Glyceraldehyde 3-phosphate + Orthophosphate + NAD+ <=> 3-Phospho-D-glyceroyl phosphate + NADH + H+ (R01061, EC 1.2.1.59). Catalysed by glyceraldehyde-3-phosphate dehydrogenase (NAD(P)+) (phosphorylating): LS215_1689. Alternatively: D-Glyceraldehyde 3-phosphate + Orthophosphate + NADP+ <=> 3-Phospho-D-glyceroyl phosphate + NADPH + H+ (R01063, EC 1.2.1.59). Catalysed by glyceraldehyde-3-phosphate dehydrogenase (NAD(P)+) (phosphorylating): LS215_1689.
Step 5: 3-Phospho-D-glyceroyl phosphate <=> 3-Phospho-D-glycerate. ATP + 3-Phospho-D-glycerate <=> ADP + 3-Phospho-D-glyceroyl phosphate (R01512, EC 2.7.2.3). Catalysed by phosphoglycerate kinase: LS215_1688.

[Reaction sequence 8 (genes listed for only part of it)]
Step 1: Glycine <=> L-Serine. 5,10-Methylenetetrahydrofolate + Glycine + H2O <=> Tetrahydrofolate + L-Serine (R00945, EC 2.1.2.1). Catalysed by glycine hydroxymethyltransferase: LS215_1691.
Step 2: L-Serine <=> Hydroxypyruvate. Reaction R00588. No gene is listed for this step.
Step 3: Hydroxypyruvate <=> D-Glycerate. Reaction R01388. No gene is listed for this step.
Step 4: D-Glycerate <=> 2-Phospho-D-glycerate. D-Glycerate + ATP <=> 2-Phospho-D-glycerate + ADP (R08572, EC 2.7.1.165). Catalysed by glycerate 2-kinase: LS215_1579.
Step 5: 2-Phospho-D-glycerate <=> Phosphoenolpyruvate. 2-Phospho-D-glycerate <=> Phosphoenolpyruvate + H2O (R00658, EC 4.2.1.11). Catalysed by enolase 1/2/3: LS215_1395.
Step 6: Phosphoenolpyruvate <=> Oxaloacetate. Reaction R00345 (LS215_0069), as in step 1 of reaction sequence 4.
Step 7: Oxaloacetate <=> (S)-Malate. Reaction R00342 (LS215_2892), as in step 2 of reaction sequence 4.
Step 8: (S)-Malate <=> L-Malyl-CoA. Reaction R01256. No gene is listed for this step.
Step 9: L-Malyl-CoA <=> Glyoxylate. Reaction R00473. No gene is listed for this step.
Step 10: Glyoxylate <=> Glycine. Reaction R00588. No gene is listed for this step.

[Reaction sequence 9 (genes listed for only part of it)]
Step 1: Oxaloacetate + Propanoyl-CoA <=> 2-Methylcitrate. Reaction R00931. No gene is listed for this step.
Step 2: 2-Methylcitrate <=> 2-Methyl-trans-aconitate. Reaction R11263. No gene is listed for this step.
Step 3: 2-Methyl-trans-aconitate <=> (Z)-But-2-ene-1,2,3-tricarboxylate. Reaction R11264. No gene is listed for this step.
* Alternative to steps 2-3: 2-Methylcitrate <=> (Z)-But-2-ene-1,2,3-tricarboxylate. 2-Methylcitrate <=> (Z)-But-2-ene-1,2,3-tricarboxylate + H2O (R04424, EC 4.2.1.79). Catalysed by 2-methylcitrate dehydratase: LS215_2891.
Step 4: (Z)-But-2-ene-1,2,3-tricarboxylate <=> (2S,3R)-3-Hydroxybutane-1,2,3-tricarboxylate. (2S,3R)-3-Hydroxybutane-1,2,3-tricarboxylate <=> (Z)-But-2-ene-1,2,3-tricarboxylate + H2O (R04425, EC 4.2.1.99). Catalysed by aconitate hydratase A / 2-methylisocitrate dehydratase: LS215_1228.
Step 5: (2S,3R)-3-Hydroxybutane-1,2,3-tricarboxylate <=> Succinate. (2S,3R)-3-Hydroxybutane-1,2,3-tricarboxylate <=> Pyruvate + Succinate (R00409, EC 4.1.3.30). Catalysed by isocitrate/methylisocitrate lyase: LS215_1004; methylisocitrate lyase: LS215_2890.
Step 6: Succinate <=> Fumarate. Reaction R02164 (LS215_0186, LS215_0187, LS215_0188, LS215_0189), as in step 6 of reaction sequence 5.
Step 7: Fumarate <=> (S)-Malate. Reaction R01082 (LS215_1243), as in step 5 of reaction sequence 5.
Step 8: (S)-Malate <=> Oxaloacetate. Reaction R00342 (LS215_2892), as in step 2 of reaction sequence 4.

[Reaction sequence 10 (genes listed for only part of it)]
Step 1: D-Fructose 6-phosphate + D-Glyceraldehyde 3-phosphate <=> D-Erythrose 4-phosphate + D-Xylulose 5-phosphate (R01067, EC 2.2.1.1). Catalysed by transketolase: LS215_1940, LS215_1941.
Step 2: D-Erythrose 4-phosphate + D-Fructose 6-phosphate <=> Sedoheptulose 7-phosphate + D-Glyceraldehyde 3-phosphate. Reaction R08575. No gene is listed for this step.
Step 3: Sedoheptulose 7-phosphate + D-Glyceraldehyde 3-phosphate <=> D-Ribose 5-phosphate + D-Xylulose 5-phosphate (R01641, EC 2.2.1.1). Catalysed by transketolase: LS215_1940, LS215_1941.
Step 4: D-Xylulose 5-phosphate <=> D-Ribulose 5-phosphate. Reaction R01529. No gene is listed for this step.
Step 5: D-Ribulose 5-phosphate <=> D-Ribose 5-phosphate. Reaction R01056 (LS215_1331), as in step 3 of reaction sequence 3.

[Further reactions]
* (R)-3-Hydroxybutanoyl-CoA <=> Crotonoyl-CoA. (R)-3-Hydroxybutanoyl-CoA <=> Crotonoyl-CoA + H2O (R03027, EC 4.2.1.55). Catalysed by 3-hydroxybutyryl-CoA dehydratase: LS215_0793, LS215_1174.
* (2S)-Ethylmalonyl-CoA <=> (2R)-Ethylmalonyl-CoA (R09979, EC 5.1.99.1). Catalysed by methylmalonyl-CoA/ethylmalonyl-CoA epimerase: LS215_0247.
* Oxaloacetate + Acetyl-CoA <=> Citrate. Citrate + CoA <=> Acetyl-CoA + H2O + Oxaloacetate (R00351, EC 2.3.3.1). Catalysed by citrate synthase: LS215_2888.
* Isocitrate <=> Oxalosuccinate. Isocitrate + NADP+ <=> Oxalosuccinate + NADPH + H+ (R01899, EC 1.1.1.42). Catalysed by isocitrate dehydrogenase: LS215_2965.
* Oxalosuccinate <=> 2-Oxoglutarate. Oxalosuccinate <=> 2-Oxoglutarate + CO2 (R00268, EC 1.1.1.42). Catalysed by isocitrate dehydrogenase: LS215_2965.
* 2-Oxoglutarate <=> L-Glutamate. L-Glutamate + NADP+ + H2O <=> 2-Oxoglutarate + Ammonia + NADPH + H+ (R00248, EC 1.4.1.3). Catalysed by glutamate dehydrogenase (NAD(P)+): LS215_0926.
* D-Glyceraldehyde 3-phosphate <=> Glycerone phosphate (R01015, EC 5.3.1.1). Catalysed by triosephosphate isomerase (TIM): LS215_2885.
* D-Glyceraldehyde 3-phosphate + Glycerone phosphate <=> D-Fructose 1,6-bisphosphate. D-Fructose 1,6-bisphosphate <=> Glycerone phosphate + D-Glyceraldehyde 3-phosphate (R01068, EC 4.1.2.13). Catalysed by fructose 1,6-bisphosphate aldolase/phosphatase: LS215_1954; fructose-bisphosphate aldolase, class I: LS215_2301.
* D-Fructose 1,6-bisphosphate <=> D-Fructose 6-phosphate. D-Fructose 1,6-bisphosphate + H2O <=> D-Fructose 6-phosphate + Orthophosphate (R00762, EC 3.1.3.11). Catalysed by fructose 1,6-bisphosphate aldolase/phosphatase: LS215_1954.
* D-Erythrose 4-phosphate + Glycerone phosphate <=> Sedoheptulose 1,7-bisphosphate. Sedoheptulose 1,7-bisphosphate <=> Glycerone phosphate + D-Erythrose 4-phosphate (R01829, EC 4.1.2.13). Catalysed by fructose-bisphosphate aldolase, class I: LS215_2301.
* trans-Cinnamate <=> cis-3-(3-Carboxyethenyl)-3,5-cyclohexadiene-1,2-diol. trans-Cinnamate + Oxygen + NADH + H+ <=> cis-3-(3-Carboxyethenyl)-3,5-cyclohexadiene-1,2-diol + NAD+ (R06783, EC 1.14.12.19). Catalysed by 3-phenylpropionate/trans-cinnamate dioxygenase ferredoxin reductase component: LS215_0359.
* Phenylacetic acid <=> Phenylacetyl-CoA. ATP + Phenylacetic acid + CoA <=> AMP + Diphosphate + Phenylacetyl-CoA (R02539, EC 6.2.1.30). Catalysed by phenylacetate-CoA ligase: LS215_2847.
* 5-Carboxy-2-pentenoyl-CoA <=> (3S)-3-Hydroxyadipyl-CoA. 5-Carboxy-2-pentenoyl-CoA + H2O <=> (3S)-3-Hydroxyadipyl-CoA (R06942, EC 4.2.1.17). Catalysed by enoyl-CoA hydratase: LS215_2850.
* 3-Oxoadipyl-CoA <=> Succinyl-CoA. Succinyl-CoA + Acetyl-CoA <=> CoA + 3-Oxoadipyl-CoA (R00829, EC 2.3.1.16). Catalysed by acetyl-CoA acyltransferase: LS215_0316.
* Coenzyme M 7-mercaptoheptanoylthreonine-phosphate heterodisulfide <=> Coenzyme B + Coenzyme M. Coenzyme B + Coenzyme M + 2 Oxidized ferredoxin <=> Coenzyme M 7-mercaptoheptanoylthreonine-phosphate heterodisulfide + 2 Reduced ferredoxin + 2 H+ (R11931, EC 1.8.7.3). Catalysed by heterodisulfide reductase subunit A2: LS215_1196; heterodisulfide reductase subunit B2: LS215_1193, LS215_1197; heterodisulfide reductase subunit C2: LS215_1194, LS215_1198.
* Coenzyme M 7-mercaptoheptanoylthreonine-phosphate heterodisulfide <=> Coenzyme B + Coenzyme M. Coenzyme B + Coenzyme M + 2 Coenzyme F420 + 2 Reduced ferredoxin + 2 H+ <=> Coenzyme M 7-mercaptoheptanoylthreonine-phosphate heterodisulfide + 2 Reduced coenzyme F420 + 2 Oxidized ferredoxin (R11928, EC 1.8.98.4). Catalysed by heterodisulfide reductase subunit A2: LS215_1196; heterodisulfide reductase subunit B2: LS215_1193, LS215_1197; heterodisulfide reductase subunit C2: LS215_1194, LS215_1198.
* Coenzyme M 7-mercaptoheptanoylthreonine-phosphate heterodisulfide <=> Coenzyme B + Coenzyme M. Coenzyme B + Coenzyme M + 2 Reduced ferredoxin + 2 H+ <=> Coenzyme M 7-mercaptoheptanoylthreonine-phosphate heterodisulfide + 2 Oxidized ferredoxin + 2 Hydrogen (R11943, EC 1.8.98.5). Catalysed by heterodisulfide reductase subunit A2: LS215_1196; heterodisulfide reductase subunit B2: LS215_1193, LS215_1197; heterodisulfide reductase subunit C2: LS215_1194, LS215_1198.
* Coenzyme M 7-mercaptoheptanoylthreonine-phosphate heterodisulfide <=> Coenzyme B + Coenzyme M. Coenzyme B + Coenzyme M + 2 Reduced ferredoxin + 2 CO2 + 2 H+ <=> Coenzyme M 7-mercaptoheptanoylthreonine-phosphate heterodisulfide + 2 Oxidized ferredoxin + 2 Formate (R11944, EC 1.8.98.6). Catalysed by heterodisulfide reductase subunit A2: LS215_1196; heterodisulfide reductase subunit B2: LS215_1193, LS215_1197; heterodisulfide reductase subunit C2: LS215_1194, LS215_1198.
* Acetate <=> Acetyl-CoA. ATP + Acetate + CoA <=> AMP + Diphosphate + Acetyl-CoA (R00235, EC 6.2.1.1). Catalysed by acetyl-CoA synthetase: LS215_0033, LS215_0753, LS215_0798, LS215_0802, LS215_0923, LS215_0941, LS215_0991, LS215_1000, LS215_2617.
* (2R)-3-Sulfolactate <=> 3-Sulfopyruvate. (2R)-3-Sulfolactate + NAD+ <=> 3-Sulfopyruvate + NADH + H+ (R07136, EC 1.1.1.37). Catalysed by malate dehydrogenase: LS215_2892.
* L-Aspartate <=> 4-Phospho-L-aspartate. ATP + L-Aspartate <=> ADP + 4-Phospho-L-aspartate (R00480, EC 2.7.2.4). Catalysed by aspartate kinase: LS215_1428.
* 4-Phospho-L-aspartate <=> L-Aspartate 4-semialdehyde. L-Aspartate 4-semialdehyde + Orthophosphate + NADP+ <=> 4-Phospho-L-aspartate + NADPH + H+ (R02291, EC 1.2.1.11). Catalysed by aspartate-semialdehyde dehydrogenase: LS215_1429.
* 3-Oxopropanoate <=> Acetyl-CoA. 3-Oxopropanoate + CoA + NAD+ <=> Acetyl-CoA + CO2 + NADH + H+ (R00705, EC 1.2.1.18, 1.2.1.27). Catalysed by malonate-semialdehyde dehydrogenase (acetylating) / methylmalonate-semialdehyde dehydrogenase: LS215_0412.
* 3-Oxopropanoate <=> Acetyl-CoA. 3-Oxopropanoate + CoA + NADP+ <=> Acetyl-CoA + CO2 + NADPH + H+ (R00706, EC 1.2.1.18). Catalysed by malonate-semialdehyde dehydrogenase (acetylating) / methylmalonate-semialdehyde dehydrogenase: LS215_0412.
* Sulfate <=> Adenylyl sulfate. ATP + Sulfate <=> Diphosphate + Adenylyl sulfate (R00529, EC 2.7.7.4). Catalysed by sulfate adenylyltransferase: LS215_2589.

Name of this pathway: Microbial metabolism in diverse environments - Saccharolobus islandicus L.S.2.15
KEGG pathway sis01120
Class: Pathway map
